One subsystem of Dermacoccus_nishinomiyaensis (opencobra/cobratoolbox), a genome-scale metabolic model of Dermacoccus nishinomiyaensis: 11 reactions and 13 genes.

1. adenylsuccinate lyase, EC 4.3.2.2
   N6-(1,2-Dicarboxyethyl)-AMP <-> AMP + Fumarate  (cytosol)
   Genes: g.244937.CDS.762 or g.244937.CDS.762

2. adenylosuccinate lyase, EC 4.3.2.2
   (S)-2-[5-Amino-1-(5-phospho-D-ribosyl)imidazole-4-carboxamido]succinate <-> 5-Amino-1-(5-Phospho-D-ribosyl)imidazole-4-carboxamide + Fumarate  (cytosol)
   Genes: g.244937.CDS.762 or g.244937.CDS.762

3. Phosphoribosylaminoimidazolecarboxamide Formyltransferase, EC 2.1.2.3
   10-Formyltetrahydrofolate + 5-Amino-1-(5-Phospho-D-ribosyl)imidazole-4-carboxamide <-> 5-Formamido-1-(5-phospho-D-ribosyl)imidazole-4-carboxamide + 5,6,7,8-Tetrahydrofolate  (cytosol)
   Genes: g.244937.CDS.2162 and g.244937.CDS.2162

4. IMP Cyclohydrolase, EC 2.1.2.3, 3.5.4.10
   H2O + IMP <-> 5-Formamido-1-(5-phospho-D-ribosyl)imidazole-4-carboxamide  (cytosol)
   Genes: g.244937.CDS.2162 and g.244937.CDS.2162

5. Glutamine Phosphoribosyldiphosphate Amidotransferase, EC 2.4.2.14
   L-glutamine + H2O + 5-Phospho-alpha-D-ribose 1-diphosphate -> L-glutamate(1-) + Diphosphate + 5-Phospho-beta-D-ribosylamine  (cytosol)
   Genes: g.244937.CDS.2635 or g.244937.CDS.1856

6. phosphoribosylglycinamide synthetase
   ATP + Glycine + 5-Phospho-beta-D-ribosylamine -> ADP + N1-(5-Phospho-D-ribosyl)glycinamide + H+ + phosphate  (cytosol)
   Genes: g.244937.CDS.2151

7. phosphoribosylglycinamide formyltransferase, irreversible
   10-Formyltetrahydrofolate + N1-(5-Phospho-D-ribosyl)glycinamide -> N2-Formyl-N1-(5-phospho-D-ribosyl)glycinamide + H+ + 5,6,7,8-Tetrahydrofolate  (cytosol)
   Genes: g.244937.CDS.2589 or g.244937.CDS.2589

8. Phosphoribosylformylglycinamidine Synthase, EC 6.3.5.3
   ATP + N2-Formyl-N1-(5-phospho-D-ribosyl)glycinamide + L-glutamine + H2O -> ADP + 2-(Formamido)-N1-(5-phospho-D-ribosyl)acetamidine + L-glutamate(1-) + H+ + phosphate  (cytosol)
   Genes: g.244937.CDS.2590 and g.244937.CDS.2778 and g.244937.CDS.2257

9. phosphoribosylaminoimidazole synthase, EC 6.3.3.1
   ATP + 2-(Formamido)-N1-(5-phospho-D-ribosyl)acetamidine -> ADP + 5-amino-1-(5-phospho-D-ribosyl)imidazole + 2 H+ + phosphate  (cytosol)
   Genes: g.244937.CDS.2323 or g.244937.CDS.2323

10. Phosphoribosylaminoimidazole carboxylase
   5-amino-1-(5-phospho-D-ribosyl)imidazole + ATP + Bicarbonate -> 5-amino-1-(5-phospho-D-ribosyl)imidazole-4-carboxylate + ADP + H+ + phosphate  (cytosol)
   Genes: g.244937.CDS.2620 and g.244937.CDS.2706

11. phosphoribosylaminoimidazolesuccinocarboxamide synthase, EC 6.3.2.6
   5-amino-1-(5-phospho-D-ribosyl)imidazole-4-carboxylate + L-aspartate(1-) + ATP -> (S)-2-[5-Amino-1-(5-phospho-D-ribosyl)imidazole-4-carboxamido]succinate + ADP + H+ + phosphate  (cytosol)
   Genes: g.244937.CDS.2708 or g.244937.CDS.2323

Subsystem: Purine synthesis